Butanoate metabolism in Limosilactobacillus fermentum
Subsystem of Lactobacillus fermentum strain 39 (Tjmoutinho/Lactobacillus), a genome-scale metabolic model of Limosilactobacillus fermentum. It holds 3 reactions and 2 genes.
The model file names no subsystems; reactions are grouped by the subsystem or pathway that their identifiers have in BiGG, VMH, KEGG or MetaCyc, so a group may be only a fragment of its pathway.

1. (R,R)-Butane-2,3-diol:NAD+ oxidoreductase (rxn02112_c), EC 1.1.1.4
   NAD + BDOH ⇌ NADH + H+ + ACTN  (cytosol)
   Genes: 1613__SBML_DOT-SBML_DOT__peg_._1412

2. (R)-Acetoin racemase (rxn02115_c), EC 5.1.2.4
   ACTN ⇌ (S)-Acetoin  (cytosol)
   Genes: 1613__SBML_DOT-SBML_DOT__peg_._1651

3. Acetoin:NAD+ oxidoreductase (rxn01685_c), EC 1.1.1.-, 1.1.1.304, 1.1.1.5
   NAD + ACTN ⇌ NADH + H+ + DTYL  (cytosol)
   Genes: 1613__SBML_DOT-SBML_DOT__peg_._1412

Genes: 1613__SBML_DOT-SBML_DOT__peg_._1412, 1613__SBML_DOT-SBML_DOT__peg_._1651